Glycolysis / Gluconeogenesis in Eggerthella sp. CAG:1427 (metagenomic species pangenome msp_1217)
Subsystem of Gut microbiome atlas model msp_1217, a genome-scale metabolic model of Eggerthella sp. CAG:1427 (metagenomic species pangenome msp_1217). It holds 18 reactions.
The model file names no subsystems; reactions are grouped by the subsystem or pathway that their identifiers have in BiGG, VMH, KEGG or MetaCyc, so a group may be only a fragment of its pathway.

- 2-Phospho-D-glycerate ⇌ H2O + Phosphoenolpyruvate in the cytosol. 2-Phospho-D-glycerate hydro-lyase (EC 4.2.1.11), no gene assigned.
- ADP + Phosphoenolpyruvate → ATP + Pyruvate in the cytosol. ATP:pyruvate O2-phosphotransferase (EC 2.7.1.40), no gene assigned.
- Pyruvate + TPP + H+ → CO2 + 2-Hydroxyethyl-ThPP in the cytosol. pyruvate:thiamin diphosphate acetaldehydetransferase (EC 1.2.4.1, 2.2.1.6, 4.1.1.1), no gene assigned.
- NADH + Pyruvate + H+ → NAD + L-Lactate in the cytosol. (S)-Lactate:NAD+ oxidoreductase (EC 1.1.1.27), no gene assigned.
- CoA + Pyruvate + 2 Oxidizedferredoxin → CO2 + Acetyl-CoA + 2 H+ + 2 Reducedferredoxin in the cytosol. pyruvate:ferredoxin 2-oxidoreductase (CoA-acetylating) (EC 1.2.7.1), no gene assigned.
- NADP + Ethanol ⇌ NADPH + H+ + Acetaldehyde in the cytosol. Ethanol:NADP+ oxidoreductase (EC 1.1.1.2, 1.1.1.71), no gene assigned.
- H2O + NAD + Acetaldehyde → NADH + Acetate + 2 H+ in the cytosol. Acetaldehyde:NAD+ oxidoreductase (EC 1.2.1.3, 1.2.1.5), no gene assigned.
- NAD + Ethanol ⇌ NADH + H+ + Acetaldehyde in the cytosol. Ethanol:NAD+ oxidoreductase (EC 1.1.1.1, 1.1.1.71), no gene assigned.
- Glucose-1-phosphate ⇌ D-glucose-6-phosphate in the cytosol. alpha-D-Glucose 1-phosphate 1,6-phosphomutase (EC 5.4.2.2, 5.4.2.5), no gene assigned.
- D-glucose-6-phosphate ⇌ beta-D-Glucose 6-phosphate in the cytosol. alpha-D-Glucose 6-phosphate ketol-isomerase (EC 5.1.3.15, 5.3.1.9), no gene assigned.
- beta-D-Glucose 6-phosphate ⇌ D-fructose-6-phosphate in the cytosol. beta-D-Glucose 6-phosphate ketol-isomerase (EC 5.3.1.9), no gene assigned.
- Glyceraldehyde3-phosphate ⇌ Glycerone-phosphate in the cytosol. D-Glyceraldehyde-3-phosphate ketol-isomerase (EC 5.3.1.1), no gene assigned.
- NAD + Phosphate + Glyceraldehyde3-phosphate ⇌ NADH + 1,3-Bisphospho-D-glycerate in the cytosol. D-Glyceraldehyde-3-phosphate:NAD+ oxidoreductase(phosphorylating) (EC 1.2.1.12, 1.2.1.13, 1.2.1.59), no gene assigned.
- ADP + 1,3-Bisphospho-D-glycerate → ATP + H+ + 3-Phosphoglycerate in the cytosol. ATP:3-phospho-D-glycerate 1-phosphotransferase (EC 2.7.2.3), no gene assigned.
- 2-Phospho-D-glycerate ⇌ 3-Phosphoglycerate in the cytosol. 2-Phospho-D-glycerate 2,3-phosphomutase (EC 5.4.2.1, 5.4.2.4), no gene assigned.
- ATP + beta-D-Glucose → ADP + beta-D-Glucose 6-phosphate in the cytosol. ATP:D-glucose 6-phosphotransferase (EC 2.7.1.1, 2.7.1.2), no gene assigned.
- H2O + Arbutin-6P → Quinol + beta-D-Glucose 6-phosphate in the cytosol. Arbutin 6-phosphate glucohydrolase (EC 3.2.1.86), no gene assigned.
- H2O + Salicin-6P → beta-D-Glucose 6-phosphate + Saligenin in the cytosol. Salicin 6-phosphate glucohydrolase (EC 3.2.1.86), no gene assigned.